# Microbial metabolism in diverse environments - Arachis hypogaea (peanut) (part 2 of 2)
KEGG pathway ahf01120
Organism: Arachis hypogaea (peanut) (Eukaryotes > Plants > Eudicots > Pea family)
Genes are placed on KEGG's reference pathway by orthology. The organism may not use every step.

Further reactions
Hydroxymethylbilane <=> Uroporphyrinogen III. Hydroxymethylbilane <=> Uroporphyrinogen III + H2O (R03165, EC 4.2.1.75). Catalysed by uroporphyrinogen-III synthase: 112705821, 112763736, 112765328.
Uroporphyrinogen III <=> Precorrin 2. 2 S-Adenosyl-L-methionine + Uroporphyrinogen III <=> 2 S-Adenosyl-L-homocysteine + Precorrin 2 (R03194, EC 2.1.1.107). Catalysed by uroporphyrin-III C-methyltransferase: 112703060, 112770801.
Isocitrate <=> Glyoxylate. Isocitrate <=> Succinate + Glyoxylate (R00479, EC 4.1.3.1). Catalysed by isocitrate/methylisocitrate lyase: 112737545, 112789619.
Isocitrate <=> 2-Oxoglutarate. Isocitrate + NAD+ <=> 2-Oxoglutarate + CO2 + NADH + H+ (R00709, EC 1.1.1.41). Catalysed by isocitrate dehydrogenase (NAD+): 112703026, 112709995, 112712808, 112712810, 112728964, 112747664, 112760462, 112765879, 112766266, 112772418, 112776788, 112777743, 112784123, 112797153, 112800273.
3-Phospho-D-glycerate <=> 3-Phosphonooxypyruvate. 3-Phospho-D-glycerate + NAD+ <=> 3-Phosphonooxypyruvate + NADH + H+ (R01513, EC 1.1.1.95). Catalysed by D-3-phosphoglycerate dehydrogenase / 2-oxoglutarate reductase: 112703824, 112711965, 112740807, 112773142, 112775052, 112795532.
D-Glyceraldehyde 3-phosphate <=> 3-Phospho-D-glycerate. D-Glyceraldehyde 3-phosphate + NADP+ + H2O <=> 3-Phospho-D-glycerate + NADPH + H+ (R01058, EC 1.2.1.9). Catalysed by glyceraldehyde-3-phosphate dehydrogenase (NADP+): 112697555, 112700528, 112723417, 112755780.
D-Fructose 6-phosphate <=> D-Fructose 1,6-bisphosphate. Diphosphate + D-Fructose 6-phosphate <=> Orthophosphate + D-Fructose 1,6-bisphosphate (R00764, EC 2.7.1.90). Catalysed by diphosphate-dependent phosphofructokinase: 112706049, 112717116, 112722856, 112741257, 112782475, 112794535, 112795956.
D-Ribose 5-phosphate <=> 5-Phospho-alpha-D-ribose 1-diphosphate. ATP + D-Ribose 5-phosphate <=> AMP + 5-Phospho-alpha-D-ribose 1-diphosphate (R01049, EC 2.7.6.1). Catalysed by ribose-phosphate pyrophosphokinase: 112730932, 112747976, 112776535, 112800414.
Delta1-Piperideine-2-carboxylate <=> L-Pipecolate. L-Pipecolate + NAD+ <=> Delta1-Piperideine-2-carboxylate + NADH + H+ (R02201, EC 1.5.1.1). Catalysed by 1-piperideine-2-carboxylate/1-pyrroline-2-carboxylate reductase [NAD(P)H]: 112775951.
L-Pipecolate <=> (S)-2,3,4,5-Tetrahydropyridine-2-carboxylate. L-Pipecolate + Oxygen <=> (S)-2,3,4,5-Tetrahydropyridine-2-carboxylate + Hydrogen peroxide (R02204, EC 1.5.3.7). Catalysed by sarcosine oxidase / L-pipecolate oxidase: 112707767, 112711114, 112772367, 112779290, 112779355.
L-2-Aminoadipate 6-semialdehyde <=> L-2-Aminoadipate. L-2-Aminoadipate 6-semialdehyde + NAD+ + H2O <=> L-2-Aminoadipate + NADH + H+ (R03102, EC 1.2.1.31). Catalysed by aldehyde dehydrogenase family 7 member A1: 112738351, 112790524.
L-2-Aminoadipate 6-semialdehyde <=> L-2-Aminoadipate. L-2-Aminoadipate 6-semialdehyde + NADP+ + H2O <=> L-2-Aminoadipate + NADPH + H+ (R03103, EC 1.2.1.31). Catalysed by aldehyde dehydrogenase family 7 member A1: 112738351, 112790524.
L-Serine <=> O-Acetyl-L-serine. L-Serine + Acetyl-CoA <=> O-Acetyl-L-serine + CoA (R00586, EC 2.3.1.30). Catalysed by serine O-acetyltransferase: 112701835, 112712947, 112720145, 112726440, 112733586, 112735602, 112747142, 112747156, 112747663, 112756561, 112764430, 112777784, 112783424, 112790991, 112800272, 112803828, 112805374.
Hydrogen sulfide + O-Acetyl-L-serine <=> Acetate + L-Cysteine. O-Acetyl-L-serine + Hydrogen sulfide <=> L-Cysteine + Acetate (R00897, EC 2.5.1.47). Catalysed by cysteine synthase: 112701829, 112710946, 112710947, 112721253, 112727447, 112733601, 112749873, 112750179, 112764727, 112769583, 112775834, 112784599, 112791562, 112800942, 112801267; L-3-cyanoalanine synthase/ cysteine synthase: 112726280, 112730543, 112744150, 112797478.
L-Serine <=> 5,10-Methylenetetrahydromethanopterin. L-Serine + 5,6,7,8-Tetrahydromethanopterin <=> 5,10-Methylenetetrahydromethanopterin + Glycine + H2O (R09099, EC 2.1.2.1). Catalysed by glycine hydroxymethyltransferase: 112703295, 112706127, 112714376, 112714976, 112733814, 112736246, 112743580, 112747366, 112764808, 112764960, 112783585, 112786673, 112791708, 112792644, 112796958, 112799980.
2-Phospho-D-glycerate <=> 3-Phospho-D-glycerate (R01518, EC 5.4.2.11, 5.4.2.12). Catalysed by 2,3-bisphosphoglycerate-dependent phosphoglycerate mutase: 112706152, 112733294, 112764732, 112791262; 2,3-bisphosphoglycerate-independent phosphoglycerate mutase: 112743904, 112797274; 2,3-bisphosphoglycerate-dependent phosphoglycerate mutase: 112720442, 112783702.
alpha-D-Glucose 6-phosphate <=> beta-D-Fructose 6-phosphate (R02740, EC 5.3.1.9). Catalysed by glucose-6-phosphate isomerase: 112706230, 112716334, 112764422, 112783069.
Homogentisate <=> 4-Maleylacetoacetate. Homogentisate + Oxygen <=> 4-Maleylacetoacetate (R02519, EC 1.13.11.5). Catalysed by homogentisate 1,2-dioxygenase: 112737962, 112790104.
4-Maleylacetoacetate <=> 4-Fumarylacetoacetate (R03181, EC 5.2.1.2). Catalysed by maleylacetoacetate isomerase: 112706745, 112706755, 112710581, 112710957, 112722768, 112722769, 112728292, 112728294, 112728299, 112741164, 112742873, 112753476.
3-Fumarylpyruvate <=> Fumarate + Pyruvate. 3-Fumarylpyruvate + H2O <=> Fumarate + Pyruvate (R01085, EC 3.7.1.5). Catalysed by acylpyruvate hydrolase: 112703727, 112723104.
Formate <=> CO2. Formate + NAD+ <=> H+ + CO2 + NADH (R00519, EC 1.17.1.9). Catalysed by formate dehydrogenase: 112750796, 112802465.
S-(Hydroxymethyl)glutathione <=> S-Formylglutathione. S-(Hydroxymethyl)glutathione + NAD+ <=> S-Formylglutathione + NADH + H+ (R06983, EC 1.1.1.284). Catalysed by S-(hydroxymethyl)glutathione dehydrogenase / alcohol dehydrogenase: 112695146, 112702177, 112702179, 112706196, 112727170, 112736966, 112737263, 112737264, 112737265, 112737266, 112737267, 112741294, 112743075, 112758806, 112762672, 112766771, 112767018, 112770509, 112777423, 112778727, 112789111, 112789336, 112789337, 112789338, 112789339, 112797281.
S-Formylglutathione <=> Formate. S-Formylglutathione + H2O <=> Formate + Glutathione (R00527, EC 3.1.2.12). Catalysed by S-formylglutathione hydrolase: 112695996, 112755671.
D-Gluconic acid <=> 6-Phospho-D-gluconate. ATP + D-Gluconic acid <=> ADP + 6-Phospho-D-gluconate (R01737, EC 2.7.1.12). Catalysed by gluconokinase: 112740933, 112749777, 112795653, 112801366.
L-Aspartate 4-semialdehyde <=> (2S,4S)-4-Hydroxy-2,3,4,5-tetrahydrodipicolinate. L-Aspartate 4-semialdehyde + Pyruvate <=> (2S,4S)-4-Hydroxy-2,3,4,5-tetrahydrodipicolinate + H2O (R10147, EC 4.3.3.7). Catalysed by 4-hydroxy-tetrahydrodipicolinate synthase: 112728318, 112743930, 112753975, 112770723, 112772353, 112797299.
Xanthine <=> Urate. Xanthine + NAD+ + H2O <=> Urate + NADH + H+ (R02103, EC 1.17.1.4). Catalysed by xanthine dehydrogenase/oxidase: 112706649, 112771662.
Urate <=> 5-Hydroxyisourate. Urate + Oxygen + H2O <=> 5-Hydroxyisourate + Hydrogen peroxide (R02106, EC 1.7.3.3). Catalysed by urate oxidase: 112727467, 112727863, 112744064, 112749077, 112783692, 112786132, 112790539.
5-Hydroxyisourate <=> 5-Hydroxy-2-oxo-4-ureido-2,5-dihydro-1H-imidazole-5-carboxylate. 5-Hydroxyisourate + H2O <=> 5-Hydroxy-2-oxo-4-ureido-2,5-dihydro-1H-imidazole-5-carboxylate (R06601, EC 3.5.2.17). Catalysed by hydroxyisourate hydrolase: 112696889, 112728523, 112754748, 112755851, 112755882.
(S)-Allantoin <=> Allantoate. (S)-Allantoin + H2O <=> Allantoate (R02425, EC 3.5.2.5). Catalysed by allantoinase: 112714600, 112784002.
Urea <=> HCO3- + Ammonia. Urea + 2 H2O <=> HCO3- + 2 Ammonia (R13420, EC 3.5.1.5). Catalysed by urease: 112715039, 112783261.
Ammonia <=> L-Glutamine. ATP + L-Glutamate + Ammonia <=> ADP + Orthophosphate + L-Glutamine (R00253, EC 6.3.1.2). Catalysed by glutamine synthetase: 112705234, 112722997, 112733725, 112741136, 112750899, 112791650, 112795826, 112802373.
(S)-Ureidoglycolate <=> Ammonia + CO2. (S)-Ureidoglycolate + H2O <=> Glyoxylate + 2 Ammonia + CO2 (R00469, EC 3.5.1.116). Catalysed by ureidoglycolate amidohydrolase: 112711255, 112776056.
Allantoate <=> (S)-Ureidoglycine. Allantoate + H2O <=> (S)-Ureidoglycine + Ammonia + CO2 (R02423, EC 3.5.3.9). Catalysed by allantoate deiminase: 112741807, 112796493.
(S)-Ureidoglycine <=> (S)-Ureidoglycolate. (S)-Ureidoglycine + H2O <=> (S)-Ureidoglycolate + Ammonia (R05554, EC 3.5.3.26). Catalysed by (S)-ureidoglycine aminohydrolase: 112720740, 112801890.
1,3,7-Trimethyluric acid <=> 3,6,8-Trimethylallantoin. 1,3,7-Trimethyluric acid + Oxygen + 2 H2O <=> 3,6,8-Trimethylallantoin + CO2 + Hydrogen peroxide (R07981, EC 1.7.3.3). Catalysed by urate oxidase: 112727467, 112727863, 112744064, 112749077, 112783692, 112786132, 112790539.
Acrylic acid <=> Acrylamide. Acrylic acid + Ammonia <=> Acrylamide + H2O (R05551, EC 3.5.1.4). Catalysed by amidase: 112710862, 112732702, 112736277, 112736278, 112737047, 112737052, 112737328, 112737329, 112789054, 112789056, 112789407, 112792615.
Sulfate <=> Adenylyl sulfate. ADP + Sulfate <=> Orthophosphate + Adenylyl sulfate (R00530, EC 2.7.7.5). Catalysed by sulfate adenylyltransferase (ADP) / adenylylsulfatase: 112749617, 112801519.
3'-Phosphoadenylyl sulfate <=> Adenylyl sulfate. 3'-Phosphoadenylyl sulfate + H2O <=> Adenylyl sulfate + Orthophosphate (R00508, EC 3.1.3.7). Catalysed by 3'(2'), 5'-bisphosphate nucleotidase: 112707362, 112714645, 112714671, 112772318, 112783981, 112784163, 112791405, 112791414; 3'(2'), 5'-bisphosphate nucleotidase / inositol polyphosphate 1-phosphatase: 112734627, 112792409.
Sulfite <=> Sulfate. Sulfite + Oxygen + H2O <=> Sulfate + Hydrogen peroxide (R00533, EC 1.8.3.1). Catalysed by sulfite oxidase: 112755511, 112755656.
Sulfite <=> Adenylyl sulfate. AMP + Sulfite + Glutathione disulfide <=> Adenylyl sulfate + 2 Glutathione (R05717, EC 1.8.4.9). Catalysed by adenylyl-sulfate reductase (glutathione): 112705822, 112722891, 112741226, 112795922.
S-Sulfanylglutathione <=> Sulfite. S-Sulfanylglutathione + Oxygen + H2O <=> Glutathione + Sulfite (R08678, EC 1.13.11.18). Catalysed by sulfur dioxygenase: 112703481, 112771278.
Methanethiol <=> Hydrogen sulfide. Methanethiol + Oxygen + H2O <=> Hydrogen sulfide + Formaldehyde + Hydrogen peroxide (R01851, EC 1.8.3.4). Catalysed by methanethiol oxidase: 112736254, 112740951, 112792637, 112795672.
Thiosulfate <=> Sulfite. Thiosulfate + Cyanide ion <=> Sulfite + Thiocyanate (R01931, EC 2.8.1.1). Catalysed by thiosulfate/3-mercaptopyruvate sulfurtransferase: 112703388, 112771170.
D-Glucose 1-phosphate <=> UDP-glucose. UTP + D-Glucose 1-phosphate <=> Diphosphate + UDP-glucose (R00289, EC 2.7.7.64, 2.7.7.9). Catalysed by UTP--glucose-1-phosphate uridylyltransferase: 112727156, 112733777, 112791686; UDP-sugar pyrophosphorylase: 112706017, 112764737, 114927234.
UDP-glucose <=> UDP-glucuronate. UDP-glucose + H2O + 2 NAD+ <=> UDP-glucuronate + 2 NADH + 2 H+ (R00286, EC 1.1.1.22). Catalysed by UDPglucose 6-dehydrogenase: 112709782, 112716472, 112722570, 112734145, 112744548, 112750255, 112782724, 112791983, 112797843, 112801640.
O-Phospho-L-serine <=> L-Serine. O-Phospho-L-serine + H2O <=> L-Serine + Orthophosphate (R00582, EC 3.1.3.3). Catalysed by phosphoserine phosphatase: 112716287, 112784341.
Ethanol <=> Acetaldehyde. Ethanol + NADP+ <=> Acetaldehyde + NADPH + H+ (R00746, EC 1.1.1.2). Catalysed by alcohol dehydrogenase (NADP+): 112697292, 112727795, 112727799, 112727801, 112727802, 112743521, 112743522, 112743524, 112748273, 112748305, 112748321, 112748327, 112748336, 112755192, 112796908, 112796910.
Ethanol <=> Acetaldehyde. Ethanol + NAD+ <=> Acetaldehyde + NADH + H+ (R00754, EC 1.1.1.1). Catalysed by alcohol dehydrogenase: 112709106, 112709261, 112743638, 112751563, 112797019, 112801808; S-(hydroxymethyl)glutathione dehydrogenase / alcohol dehydrogenase: 112695146, 112702177, 112702179, 112706196, 112727170, 112736966, 112737263, 112737264, 112737265, 112737266, 112737267, 112741294, 112743075, 112758806, 112762672, 112766771, 112767018, 112770509, 112777423, 112778727, 112789111, 112789336, 112789337, 112789338, 112789339, 112797281; alcohol dehydrogenase class-P: 112709261, 112743638, 112751563, 112797019, 112801808, 112705978, 112706561, 112715899, 112727735, 112727737, 112747626, 112747679, 112764072, 112771857, 112783174, 112783574, 112784122.
D-Fructose 1-phosphate <=> Glycerone phosphate. D-Fructose 1-phosphate <=> Glycerone phosphate + D-Glyceraldehyde (R02568, EC 4.1.2.13). Catalysed by fructose-bisphosphate aldolase, class I: 112696650, 112701780, 112702847, 112712024, 112728870, 112736939, 112754444, 112758867, 112764572, 112764656, 112765524, 112780016, 112789141, 112789142, 140172901.
alpha-D-Glucose <=> beta-D-Glucose (R01602, EC 5.1.3.3). Catalysed by aldose 1-epimerase: 112716376, 112716377, 112724028, 112744476, 112750982, 112782867, 112783737, 112786659, 112797767, 112802335.
beta-D-Glucose <=> beta-D-Glucose 6-phosphate. ATP + beta-D-Glucose <=> ADP + beta-D-Glucose 6-phosphate (R01600, EC 2.7.1.1). Catalysed by hexokinase: 112696377, 112709966, 112723832, 112737171, 112738030, 112749742, 112751279, 112757127, 112758198, 112777410, 112789248, 112790180, 112801399, 112802073.
alpha-D-Glucose <=> alpha-D-Glucose 6-phosphate. ATP + alpha-D-Glucose <=> ADP + alpha-D-Glucose 6-phosphate (R01786, EC 2.7.1.1). Catalysed by hexokinase: 112696377, 112709966, 112723832, 112737171, 112738030, 112749742, 112751279, 112757127, 112758198, 112777410, 112789248, 112790180, 112801399, 112802073.
D-Glucose 1-phosphate <=> alpha-D-Glucose 6-phosphate (R00959, EC 5.4.2.2). Catalysed by phosphoglucomutase: 112711701, 112711703, 112750634, 112779774, 112802608.
Benzoyl phosphate <=> Benzoate. Benzoyl phosphate + H2O <=> Benzoate + Orthophosphate (R01421, EC 3.6.1.7). Catalysed by acylphosphatase: 112728953, 112760250.
D-Glucuronate <=> D-Glucuronate 1-phosphate. ATP + D-Glucuronate <=> ADP + D-Glucuronate 1-phosphate (R01476, EC 2.7.1.43). Catalysed by glucuronokinase: 112723889, 112751435, 112801916.
D-Glucuronate 1-phosphate <=> UDP-glucuronate. UTP + D-Glucuronate 1-phosphate <=> Diphosphate + UDP-glucuronate (R01381, EC 2.7.7.64). Catalysed by UDP-sugar pyrophosphorylase: 112706017, 112764737, 114927234.
Pyridoxine <=> Pyridoxal. Pyridoxine + NADP+ <=> Pyridoxal + NADPH + H+ (R01708, EC 1.1.1.65). Catalysed by pyridoxine 4-dehydrogenase: 112715662, 112782394.
Pyridoxamine <=> Pyridoxal. Pyridoxamine + H2O + Oxygen <=> Pyridoxal + Ammonia + Hydrogen peroxide (R01710, EC 1.4.3.5). Catalysed by pyridoxamine 5'-phosphate oxidase: 112708073, 112726522; pyridoxal 5'-phosphate synthase / NAD(P)H-hydrate epimerase: 112706214, 112762710.
Pyridoxine <=> Pyridoxal. Pyridoxine + Oxygen <=> Pyridoxal + Hydrogen peroxide (R01711, EC 1.4.3.5). Catalysed by pyridoxamine 5'-phosphate oxidase: 112708073, 112726522; pyridoxal 5'-phosphate synthase / NAD(P)H-hydrate epimerase: 112706214, 112762710.
L-Homoserine <=> O-Phospho-L-homoserine. ATP + L-Homoserine <=> ADP + O-Phospho-L-homoserine (R01771, EC 2.7.1.39). Catalysed by homoserine kinase: 112727606, 112745395.
O-Phospho-L-homoserine <=> L-Threonine. O-Phospho-L-homoserine + H2O <=> L-Threonine + Orthophosphate (R01466, EC 4.2.3.1). Catalysed by threonine synthase: 112696816, 112706554, 112723671, 112771304.
L-Threonine <=> Glycine. L-Threonine <=> Glycine + Acetaldehyde (R00751, EC 4.1.2.48). Catalysed by threonine aldolase: 112695384, 112710937, 112758337, 112776658.
L-Homoserine <=> L-Aspartate 4-semialdehyde. L-Homoserine + NAD+ <=> L-Aspartate 4-semialdehyde + NADH + H+ (R01773, EC 1.1.1.3). Catalysed by bifunctional aspartokinase / homoserine dehydrogenase 1: 112736252, 112792634.
L-Homoserine <=> L-Aspartate 4-semialdehyde. L-Homoserine + NADP+ <=> L-Aspartate 4-semialdehyde + NADPH + H+ (R01775, EC 1.1.1.3). Catalysed by bifunctional aspartokinase / homoserine dehydrogenase 1: 112736252, 112792634.
Pectin <=> Pectate. Pectin + n H2O <=> n Methanol + Pectate (R02362, EC 3.1.1.11). Catalysed by pectinesterase: 112695560, 112695561, 112695562, 112695672, 112695780, 112695783, 112696174, 112698059, 112703685, 112703860, 112703884, 112708454, 112710575, 112710601, 112710602, 112710603, 112710604, 112710605, 112710787, 112710789, 112712930, 112716375, 112716430, 112716915, 112720178, 112720179, 112723107, 112726665, 112728218, 112728219, 112728220, 112728223, 112728224, 112728227, 112728230, 112728231, 112728232, 112728233, 112728566, 112728572, 112728573, 112729417, 112730659, 112735147, 112737393, 112738026, 112738398, 112738402, 112738404, 112740739, 112741714, 112742333, 112742334, 112742335, 112742338, 112742341, 112743706, 112749910, 112750451, 112751283, 112752045, 112752260, 112752276, 112752292, 112752308, 112752417, 112752433, 112752449, 112756494, 112756501, 112756559, 112757998, 112758550, 112758589, 112758931, 112758998, 112759028, 112759160, 112765632, 112769011, 112775123, 112776971, 112779699, 112779718, 112779852, 112779855, 112779878, 112780089, 112780099, 112783586, 112784089, 112785200, 112789466, 112790174, 112790614, 112790626, 112790627, 112790769, 112791934, 112794698, 112794702, 112796403, 112797087, 112797212, 112801233, 112801234, 112802068, 112802750, 112803101.
Pectate <=> Digalacturonate. Pectate + H2O <=> Digalacturonate + Pectate (R02360, EC 3.2.1.15). Catalysed by polygalacturonase: 112698092, 112703750, 112707505, 112717794, 112718025, 112737293, 112740360, 112740361, 112741426, 112747250, 112751398, 112756530, 112757839, 112769005, 112772340, 112777030, 112786565, 112789369, 112794273, 112796132, 112796655, 112798320, 112799766, 112801957, 112805937.
Digalacturonate <=> D-Galacturonate. Digalacturonate + H2O <=> 2 D-Galacturonate (R07413, EC 3.2.1.67). Catalysed by galacturan 1,4-alpha-galacturonidase: 112701711, 112702578, 112703656, 112703666, 112703676, 112716240, 112723108, 112723109, 112723110, 112729041, 112741712, 112746947, 112758006, 112761645, 112762588, 112766511, 112786336, 112794232, 112799645.
Pectate <=> 4-(4-Deoxy-alpha-D-gluc-4-enuronosyl)-D-galacturonate. Pectate <=> 4-(4-Deoxy-alpha-D-gluc-4-enuronosyl)-D-galacturonate + Pectate (R02361, EC 4.2.2.2). Catalysed by pectate lyase: 112696575, 112697264, 112708845, 112708848, 112710542, 112712127, 112712317, 112712901, 112715101, 112716366, 112716716, 112717293, 112720211, 112722187, 112722461, 112724085, 112727291, 112727732, 112728930, 112734033, 112734036, 112736338, 112742259, 112742330, 112744445, 112746870, 112746887, 112747588, 112750177, 112750740, 112750741, 112750742, 112754256, 112755169, 112759798, 112775462, 112775693, 112776539, 112779694, 112779769, 112782611, 112783958, 112784072, 112784687, 112790402, 112790462, 112791892, 112791894, 112796825, 112797738, 112799887, 112800938, 112802520, 112802521, 112804199, 114923978, 114927717.
(S)-Lactate <=> Pyruvate. (S)-Lactate + NAD+ <=> Pyruvate + NADH + H+ (R00703, EC 1.1.1.27). Catalysed by L-lactate dehydrogenase: 112720825, 112749602, 112801526, 112802888.
6-Hydroxyhexanoic acid <=> Adipate semialdehyde. 6-Hydroxyhexanoic acid + NADP+ <=> Adipate semialdehyde + NADPH + H+ (R05231, EC 1.1.1.2). Catalysed by alcohol dehydrogenase (NADP+): 112697292, 112727795, 112727799, 112727801, 112727802, 112743521, 112743522, 112743524, 112748273, 112748305, 112748321, 112748327, 112748336, 112755192, 112796908, 112796910.
LL-2,6-Diaminoheptanedioate <=> meso-2,6-Diaminoheptanedioate (R02735, EC 5.1.1.7). Catalysed by diaminopimelate epimerase: 112696442.
meso-2,6-Diaminoheptanedioate <=> L-Lysine. meso-2,6-Diaminoheptanedioate <=> L-Lysine + CO2 (R00451, EC 4.1.1.20). Catalysed by diaminopimelate decarboxylase: 112716401, 112782553.
3-Hydroxy-3-(4-methylpent-3-en-1-yl)glutaryl-CoA <=> 7-Methyl-3-oxo-6-octenoyl-CoA. 3-Hydroxy-3-(4-methylpent-3-en-1-yl)glutaryl-CoA <=> 7-Methyl-3-oxo-6-octenoyl-CoA + Acetate (R08090, EC 4.1.3.4). Catalysed by hydroxymethylglutaryl-CoA lyase: 112702125, 112716633, 112736681, 112744461, 112783159, 112797755.
(2E)-5-Methylhexa-2,4-dienoyl-CoA <=> 3-Hydroxy-5-methylhex-4-enoyl-CoA. (2E)-5-Methylhexa-2,4-dienoyl-CoA + H2O <=> 3-Hydroxy-5-methylhex-4-enoyl-CoA (R08093, EC 4.2.1.17). Catalysed by enoyl-CoA hydratase: 112703210, 112723176.
O-Phospho-L-serine <=> 3-Phosphonooxypyruvate. O-Phospho-L-serine + 2-Oxoglutarate <=> 3-Phosphonooxypyruvate + L-Glutamate (R04173, EC 2.6.1.52). Catalysed by phosphoserine aminotransferase: 112747661, 112800271.
2,3,4,5-Tetrahydrodipicolinate <=> (2S,4S)-4-Hydroxy-2,3,4,5-tetrahydrodipicolinate. 2,3,4,5-Tetrahydrodipicolinate + NAD+ + H2O <=> (2S,4S)-4-Hydroxy-2,3,4,5-tetrahydrodipicolinate + NADH + H+ (R04198, EC 1.17.1.8). Catalysed by 4-hydroxy-tetrahydrodipicolinate reductase: 112726412, 112733366.
2,3,4,5-Tetrahydrodipicolinate <=> (2S,4S)-4-Hydroxy-2,3,4,5-tetrahydrodipicolinate. 2,3,4,5-Tetrahydrodipicolinate + NADP+ + H2O <=> (2S,4S)-4-Hydroxy-2,3,4,5-tetrahydrodipicolinate + NADPH + H+ (R04199, EC 1.17.1.8). Catalysed by 4-hydroxy-tetrahydrodipicolinate reductase: 112726412, 112733366.
Chloroacetaldehyde <=> Chloroacetic acid. Chloroacetaldehyde + NAD+ + H2O <=> Chloroacetic acid + NADH + H+ (R05286, EC 1.2.1.3). Catalysed by aldehyde dehydrogenase (NAD+): 112695582, 112703272, 112705758, 112706053, 112706654, 112707970, 112717712, 112720319, 112722365, 112723166, 112733037, 112733931, 112736727, 112741653, 112748899, 112750770, 112764215, 112765057, 112770600, 112773076, 112773183, 112788835, 112789616, 112791071, 112791810, 112796333, 112802492.
trans-3-Chloro-2-propene-1-ol <=> trans-3-Chloroallyl aldehyde. trans-3-Chloro-2-propene-1-ol + NAD+ <=> trans-3-Chloroallyl aldehyde + NADH + H+ (R05233, EC 1.1.1.1). Catalysed by alcohol dehydrogenase: 112709106, 112709261, 112743638, 112751563, 112797019, 112801808; S-(hydroxymethyl)glutathione dehydrogenase / alcohol dehydrogenase: 112695146, 112702177, 112702179, 112706196, 112727170, 112736966, 112737263, 112737264, 112737265, 112737266, 112737267, 112741294, 112743075, 112758806, 112762672, 112766771, 112767018, 112770509, 112777423, 112778727, 112789111, 112789336, 112789337, 112789338, 112789339, 112797281.
trans-3-Chloroallyl aldehyde <=> trans-3-Chloroacrylic acid. trans-3-Chloroallyl aldehyde + H2O <=> trans-3-Chloroacrylic acid + 2 H+ (R05237, EC 1.2.1.3). Catalysed by aldehyde dehydrogenase (NAD+): 112695582, 112703272, 112705758, 112706053, 112706654, 112707970, 112717712, 112720319, 112722365, 112723166, 112733037, 112733931, 112736727, 112741653, 112748899, 112750770, 112764215, 112765057, 112770600, 112773076, 112773183, 112788835, 112789616, 112791071, 112791810, 112796333, 112802492.
cis-3-Chloro-2-propene-1-ol <=> cis-3-Chloroallyl aldehyde. cis-3-Chloro-2-propene-1-ol + NAD+ <=> cis-3-Chloroallyl aldehyde + NADH + H+ (R05234, EC 1.1.1.1). Catalysed by alcohol dehydrogenase: 112709106, 112709261, 112743638, 112751563, 112797019, 112801808; S-(hydroxymethyl)glutathione dehydrogenase / alcohol dehydrogenase: 112695146, 112702177, 112702179, 112706196, 112727170, 112736966, 112737263, 112737264, 112737265, 112737266, 112737267, 112741294, 112743075, 112758806, 112762672, 112766771, 112767018, 112770509, 112777423, 112778727, 112789111, 112789336, 112789337, 112789338, 112789339, 112797281.
cis-3-Chloroallyl aldehyde <=> cis-3-Chloroacrylic acid. cis-3-Chloroallyl aldehyde + H2O <=> cis-3-Chloroacrylic acid + 2 H+ (R05238, EC 1.2.1.3). Catalysed by aldehyde dehydrogenase (NAD+): 112695582, 112703272, 112705758, 112706053, 112706654, 112707970, 112717712, 112720319, 112722365, 112723166, 112733037, 112733931, 112736727, 112741653, 112748899, 112750770, 112764215, 112765057, 112770600, 112773076, 112773183, 112788835, 112789616, 112791071, 112791810, 112796333, 112802492.
1-Hydroxymethylnaphthalene <=> 1-Naphthaldehyde. 1-Hydroxymethylnaphthalene + NAD+ <=> 1-Naphthaldehyde + NADH + H+ (R06917, EC 1.1.1.1). Catalysed by alcohol dehydrogenase: 112709106, 112709261, 112743638, 112751563, 112797019, 112801808; S-(hydroxymethyl)glutathione dehydrogenase / alcohol dehydrogenase: 112695146, 112702177, 112702179, 112706196, 112727170, 112736966, 112737263, 112737264, 112737265, 112737266, 112737267, 112741294, 112743075, 112758806, 112762672, 112766771, 112767018, 112770509, 112777423, 112778727, 112789111, 112789336, 112789337, 112789338, 112789339, 112797281.
(2-Naphthyl)methanol <=> 2-Naphthaldehyde. (2-Naphthyl)methanol + NAD+ <=> 2-Naphthaldehyde + NADH + H+ (R06927, EC 1.1.1.1). Catalysed by alcohol dehydrogenase: 112709106, 112709261, 112743638, 112751563, 112797019, 112801808; S-(hydroxymethyl)glutathione dehydrogenase / alcohol dehydrogenase: 112695146, 112702177, 112702179, 112706196, 112727170, 112736966, 112737263, 112737264, 112737265, 112737266, 112737267, 112741294, 112743075, 112758806, 112762672, 112766771, 112767018, 112770509, 112777423, 112778727, 112789111, 112789336, 112789337, 112789338, 112789339, 112797281.
2-Phenylacetamide <=> Phenylacetic acid. 2-Phenylacetamide + H2O <=> Phenylacetic acid + Ammonia (R02540, EC 3.5.1.4). Catalysed by amidase: 112710862, 112732702, 112736277, 112736278, 112737047, 112737052, 112737328, 112737329, 112789054, 112789056, 112789407, 112792615.
Benzamide <=> Benzoate. Benzamide + H2O <=> Benzoate + Ammonia (R05590, EC 3.5.1.4). Catalysed by amidase: 112710862, 112732702, 112736277, 112736278, 112737047, 112737052, 112737328, 112737329, 112789054, 112789056, 112789407, 112792615.
(R)-Lactate <=> Methylglyoxal. (R)-Lactate <=> Methylglyoxal + H2O (R09796, EC 4.2.1.130). Catalysed by D-lactate dehydratase: 112721297, 112733795, 112767026, 112791698.

Other genes on the map
112716684: prenylcysteine alpha-carboxyl methylesterase [K15889; EC 3.1.1.-]
112719718: prenylcysteine alpha-carboxyl methylesterase [K15889; EC 3.1.1.-]
112783318: prenylcysteine alpha-carboxyl methylesterase [K15889; EC 3.1.1.-]
112796108: prenylcysteine alpha-carboxyl methylesterase [K15889; EC 3.1.1.-]

Modules complete in this genome
Pentose phosphate pathway (Pentose phosphate cycle) (M00004)
Pentose phosphate pathway, oxidative phase, glucose-6P => ribulose-5P (M00006)
Pentose phosphate pathway, non-oxidative phase, fructose-6P => ribose-5P (M00007)
C4-dicarboxylic acid cycle, phosphoenolpyruvate carboxykinase type (M00170)
C4-dicarboxylic acid cycle, NAD - malic enzyme type (M00171)
C4-dicarboxylic acid cycle, NADP - malic enzyme type (M00172)
Assimilatory nitrate reduction, nitrate => ammonia (M00531)
CAM (Crassulacean acid metabolism), dark (M00168)
Reductive pentose phosphate cycle (Calvin cycle) (M00165)
CAM (Crassulacean acid metabolism), light (M00169)
